One subsystem of modelKMX_hLF (edkerk/pcSecYeastSpecies), a genome-scale metabolic model of an organism or community that the file does not name: 21476 reactions and 269 genes (part 74 of 103).
The model file names no subsystems; reactions are grouped by the subsystem or pathway that their identifiers have in BiGG, VMH, KEGG or MetaCyc, so a group may be only a fragment of its pathway.

reaction | equation | compartment | EC | gene rule | PMID
KLMA 20518 M9 ERADM sec Sbh1p Sss1p Ssh1p Cdc48p Ubx2p Ufd1p Npl4p complex | 8 Ubiquitin for Transfer [cytoplasm] + KLMA_20518_M9_misf_G5 [endoplasmic reticulum] => 8 Ubiquitin [cytoplasm] + KLMA 20518 M9 misf G6 [cytoplasm] | several | - | - | -
KLMA 20518 M9 ERAD sec Dsk2p Rad23p Png1p Uba1p complex | KLMA 20518 M9 misf G6 [cytoplasm] => 8 N-acetyl-alpha-D-glucosamine 1-phosphate [cytoplasm] + 28 D-mannose [endoplasmic reticulum] + KLMA 20518 misfolding [cytoplasm] | several | - | - | -
KLMA 20518 M8 GNG G4 mature GLER COPI formation Arf1p Gea1p Gea2p Rer1p Erd2p Cop1p Sec26p Sec27p Sec21p Ret2p Sec28p Ret3p | 2 H2O [cytoplasm] + 2 GTP [cytoplasm] + KLMA 20518 M8 GNG G4 mature[Golgi] [Golgi] => 2 H+ [cytoplasm] + 2 phosphate [cytoplasm] + 2 GDP [cytoplasm] + KLMA 20518 M8 GNG G4 mature COPI G1 [cytoplasm] | several | - | - | -
KLMA 20518 M8 GNG G4 mature GLER COPI uncoating and fission Rer1p Ret2p Cop1p Sec27p Sec21p Bet1p | KLMA 20518 M8 GNG G4 mature COPI G1 [cytoplasm] => KLMA_20518_mature [endoplasmic reticulum] | several | - | - | -
KLMA_20562_Post_translation_PSTA_sec_BIP_NEFS_complex | 6 ATP [cytoplasm] + 6 H2O [cytoplasm] + KLMA 20562 translocate 3 [cytoplasm] => 6 H+ [cytoplasm] + 6 ADP [cytoplasm] + 6 phosphate [cytoplasm] + KLMA_20562 [endoplasmic reticulum] | several | - | - | -
KLMA_20562_Survaliancecplx formation of misfoled protein_Yos9p_Hrd1p_Hrd3p | 8 Ubiquitin for Transfer [cytoplasm] + KLMA_20562_misf_G5 [endoplasmic reticulum] => 8 Ubiquitin [cytoplasm] + KLMA 20562 misf G6 [cytoplasm] | several | - | - | -
KLMA 20562 mature GLER COPI formation Arf1p Gea1p Gea2p Rer1p Erd2p Cop1p Sec26p Sec27p Sec21p Ret2p Sec28p Ret3p | 2 H2O [cytoplasm] + 2 GTP [cytoplasm] + KLMA 20562 mature[Golgi] [Golgi] => 2 H+ [cytoplasm] + 2 phosphate [cytoplasm] + 2 GDP [cytoplasm] + KLMA 20562 mature COPI G1 [cytoplasm] | several | - | - | -
KLMA 20562 mature GLER COPI uncoating and fission Rer1p Ret2p Cop1p Sec27p Sec21p Bet1p | KLMA 20562 mature COPI G1 [cytoplasm] => KLMA_20562_mature [endoplasmic reticulum] | several | - | - | -
KLMA_20667 Signal peptidase | H2O [cytoplasm] + KLMA 20667 translocate 3 [cytoplasm] => KLMA_20667 [endoplasmic reticulum] + KLMA_20667_sp [endoplasmic reticulum] | several | - | - | -
KLMA_20667_export sp to cytosol | KLMA_20667_sp [endoplasmic reticulum] => KLMA 20667 sp [cytoplasm] | several | - | - | -
KLMA_20667_DSB_M9_Survaliancecplx formation of misfoled protein_Yos9p_Hrd1p_Hrd3p | 8 Ubiquitin for Transfer [cytoplasm] + KLMA_20667_DSB_M9_misf_G5 [endoplasmic reticulum] => 8 Ubiquitin [cytoplasm] + KLMA 20667 DSB M9 misf G6 [cytoplasm] | several | - | - | -
KLMA 20667 DSB M9 ERAD sec Dsk2p Rad23p Png1p Uba1p complex | KLMA 20667 DSB M9 misf G6 [cytoplasm] => 10 N-acetyl-alpha-D-glucosamine 1-phosphate [cytoplasm] + 35 D-mannose [endoplasmic reticulum] + KLMA 20667 misfolding [cytoplasm] | several | - | - | -
KLMA 20667 DSB M8 GNG G4 mature GLER COPI formation Arf1p Gea1p Gea2p Rer1p Erd2p Cop1p Sec26p Sec27p Sec21p Ret2p Sec28p Ret3p | 2 H2O [cytoplasm] + 2 GTP [cytoplasm] + KLMA 20667 DSB M8 GNG G4 mature[Golgi] [Golgi] => 2 H+ [cytoplasm] + 2 phosphate [cytoplasm] + 2 GDP [cytoplasm] + KLMA 20667 DSB M8 GNG G4 mature COPI G1 [cytoplasm] | several | - | - | -
KLMA 20667 DSB M8 GNG G4 mature GLER COPI uncoating and fission Rer1p Ret2p Cop1p Sec27p Sec21p Bet1p | KLMA 20667 DSB M8 GNG G4 mature COPI G1 [cytoplasm] => KLMA_20667_mature [endoplasmic reticulum] | several | - | - | -
KLMA_20667_DSB_M8_GNG_G4_mature_GLER3_final demand | KLMA_20667_mature [endoplasmic reticulum] => KLMA_20667_folding [endoplasmic reticulum membrane] | several | - | - | -
sec_PDI1_ERV2_Ero1p_complex_formation | KLMA_10049_folding [endoplasmic reticulum] + KLMA_80182_folding [cell envelope] + KLMA_20667_folding [endoplasmic reticulum membrane] => sec_PDI1_ERV2_Ero1p_complex [endoplasmic reticulum] | several | - | - | -
sec_pdi1p_ero1p_complex_formation | KLMA_10049_folding [endoplasmic reticulum] + KLMA_20667_folding [endoplasmic reticulum membrane] => sec_pdi1p_ero1p_complex [endoplasmic reticulum] | several | - | - | -
Importing KLMA_30127 into v | KLMA 30127 peptide [cytoplasm] => KLMA 30127 peptide [vacuole] | several | - | - | -
export KLMA_30127 subunit from v | KLMA 30127 subunit [vacuole] => KLMA 30127 subunit [cytoplasm] | several | - | - | -
KLMA_30141 Signal peptidase | H2O [cytoplasm] + KLMA 30141 translocate 3 [cytoplasm] => KLMA_30141 [endoplasmic reticulum] + KLMA_30141_sp [endoplasmic reticulum] | several | - | - | -
KLMA_30141_export sp to cytosol | KLMA_30141_sp [endoplasmic reticulum] => KLMA 30141 sp [cytoplasm] | several | - | - | -
KLMA_30141_Survaliancecplx formation of misfoled protein_Yos9p_Hrd1p_Hrd3p | 8 Ubiquitin for Transfer [cytoplasm] + KLMA_30141_misf_G5 [endoplasmic reticulum] => 8 Ubiquitin [cytoplasm] + KLMA 30141 misf G6 [cytoplasm] | several | - | - | -
KLMA 30141 mature LDSV Arf1p Sec3p Sec5p Sec6p Sec8p Sec10p Sec15p Exo70p Exo84p Sec4p Chc1p Clc1p | H2O [cytoplasm] + GTP [cytoplasm] + KLMA 30141 mature[Golgi] [Golgi] => H+ [cytoplasm] + phosphate [cytoplasm] + GDP [cytoplasm] + KLMA_30141_folding [cell envelope] | several | - | - | -
KLMA_30248_Post_translation_PSTA_sec_BIP_NEFS_complex | 5 ATP [cytoplasm] + 5 H2O [cytoplasm] + KLMA 30248 translocate 3 [cytoplasm] => 5 H+ [cytoplasm] + 5 ADP [cytoplasm] + 5 phosphate [cytoplasm] + KLMA_30248 [endoplasmic reticulum] | several | - | - | -
KLMA_30248_Survaliancecplx formation of misfoled protein_Yos9p_Hrd1p_Hrd3p | 8 Ubiquitin for Transfer [cytoplasm] + KLMA_30248_misf_G5 [endoplasmic reticulum] => 8 Ubiquitin [cytoplasm] + KLMA 30248 misf G6 [cytoplasm] | several | - | - | -
KLMA_30417_Post_translation_PSTA_sec_BIP_NEFS_complex | 15 ATP [cytoplasm] + 15 H2O [cytoplasm] + KLMA 30417 translocate 3 [cytoplasm] => 15 H+ [cytoplasm] + 15 ADP [cytoplasm] + 15 phosphate [cytoplasm] + KLMA_30417 [endoplasmic reticulum] | several | - | - | -
KLMA_30417_Survaliancecplx formation of misfoled protein_Yos9p_Hrd1p_Hrd3p | 8 Ubiquitin for Transfer [cytoplasm] + KLMA_30417_misf_G5 [endoplasmic reticulum] => 8 Ubiquitin [cytoplasm] + KLMA 30417 misf G6 [cytoplasm] | several | - | - | -
KLMA 30417 mature GLER COPI formation Arf1p Gea1p Gea2p Rer1p Erd2p Cop1p Sec26p Sec27p Sec21p Ret2p Sec28p Ret3p | 2 H2O [cytoplasm] + 2 GTP [cytoplasm] + KLMA 30417 mature[Golgi] [Golgi] => 2 H+ [cytoplasm] + 2 phosphate [cytoplasm] + 2 GDP [cytoplasm] + KLMA 30417 mature COPI G1 [cytoplasm] | several | - | - | -
KLMA 30417 mature GLER COPI uncoating and fission Rer1p Ret2p Cop1p Sec27p Sec21p Bet1p | KLMA 30417 mature COPI G1 [cytoplasm] => KLMA_30417_mature [endoplasmic reticulum] | several | - | - | -
KLMA_30417_mature_GLER3_final demand | KLMA_30417_mature [endoplasmic reticulum] => KLMA_30417_folding [endoplasmic reticulum membrane] | several | - | - | -
KLMA_30483_Post_translation_PSTA_sec_BIP_NEFS_complex | 8 ATP [cytoplasm] + 8 H2O [cytoplasm] + KLMA 30483 translocate 3 [cytoplasm] => 8 H+ [cytoplasm] + 8 ADP [cytoplasm] + 8 phosphate [cytoplasm] + KLMA_30483 [endoplasmic reticulum] | several | - | - | -
KLMA_30483_ERADM_sec_Sbh1p_Sss1p_Ssh1p_Cdc48p_Ubx2p_Ufd1p_Npl4p_complex | 8 Ubiquitin for Transfer [cytoplasm] + KLMA_30483_misf_G5 [endoplasmic reticulum] => 8 Ubiquitin [cytoplasm] + KLMA 30483 misf G6 [cytoplasm] | several | - | - | -
KLMA 30483 mature GLER COPI formation Arf1p Gea1p Gea2p Rer1p Erd2p Cop1p Sec26p Sec27p Sec21p Ret2p Sec28p Ret3p | 2 H2O [cytoplasm] + 2 GTP [cytoplasm] + KLMA 30483 mature[Golgi] [Golgi] => 2 H+ [cytoplasm] + 2 phosphate [cytoplasm] + 2 GDP [cytoplasm] + KLMA 30483 mature COPI G1 [cytoplasm] | several | - | - | -
KLMA 30483 mature GLER COPI uncoating and fission Rer1p Ret2p Cop1p Sec27p Sec21p Bet1p | KLMA 30483 mature COPI G1 [cytoplasm] => KLMA_30483_mature [endoplasmic reticulum] | several | - | - | -
KLMA_30483_mature_GLER3_final demand | KLMA_30483_mature [endoplasmic reticulum] => KLMA_30483_folding [endoplasmic reticulum membrane] | several | - | - | -
KLMA_30502 Signal peptidase | H2O [cytoplasm] + KLMA 30502 translocate 3 [cytoplasm] => KLMA_30502 [endoplasmic reticulum] + KLMA_30502_sp [endoplasmic reticulum] | several | - | - | -
KLMA_30502_OG_EROG_Pmt2p_Pmt5p_Pmt1p_Pmt6p_Pmt4p_Pmt3p_complex ER O-glycosylation | 5 dolichyl D-mannosyl phosphate [endoplasmic reticulum] + KLMA_30502 [endoplasmic reticulum] => 5 dolichyl phosphate[endoplasmic reticulum] + KLMA_30502_OG_M1 [endoplasmic reticulum] | several | - | - | -
KLMA_30502_OG_M1_ERNG_NG_OSTC_complex ER N-glycosylation | 5 Glucose(3)Mannose(9)GlucoseNAc(2)-PP-dolichol [endoplasmic reticulum] + KLMA_30502_OG_M1 [endoplasmic reticulum] => 5 dolichyl phosphate[endoplasmic reticulum] + KLMA_30502_OG_M1_G3M9 [endoplasmic reticulum] | several | - | - | -
KLMA_30502_export sp to cytosol | KLMA_30502_sp [endoplasmic reticulum] => KLMA 30502 sp [cytoplasm] | several | - | - | -
KLMA 30502 OG M1 M9 ERADM sec Sbh1p Sss1p Ssh1p Cdc48p Ubx2p Ufd1p Npl4p complex | 8 Ubiquitin for Transfer [cytoplasm] + KLMA_30502_OG_M1_M9_misf_G5 [endoplasmic reticulum] => 8 Ubiquitin [cytoplasm] + KLMA 30502 OG M1 M9 misf G6 [cytoplasm] | several | - | - | -
KLMA 30502 OG M1 M9 ERAD sec Dsk2p Rad23p Png1p Uba1p complex | KLMA 30502 OG M1 M9 misf G6 [cytoplasm] => 10 N-acetyl-alpha-D-glucosamine 1-phosphate [cytoplasm] + 40 D-mannose [endoplasmic reticulum] + KLMA 30502 misfolding [cytoplasm] | several | - | - | -
KLMA 30502 OG M1 M8 GNG G4 GOG G2 mature GLER COPI formation Arf1p Gea1p Gea2p Rer1p Erd2p Cop1p Sec26p Sec27p Sec21p Ret2p Sec28p Ret3p | 2 H2O [cytoplasm] + 2 GTP [cytoplasm] + KLMA 30502 OG M1 M8 GNG G4 GOG G2 mature[Golgi] [Golgi] => 2 H+ [cytoplasm] + 2 phosphate [cytoplasm] + 2 GDP [cytoplasm] + KLMA 30502 OG M1 M8 GNG G4 GOG G2 mature COPI G1 [cytoplasm] | several | - | - | -
KLMA 30502 OG M1 M8 GNG G4 GOG G2 mature GLER COPI uncoating and fission Rer1p Ret2p Cop1p Sec27p Sec21p Bet1p | KLMA 30502 OG M1 M8 GNG G4 GOG G2 mature COPI G1 [cytoplasm] => KLMA_30502_mature [endoplasmic reticulum] | several | - | - | -
KLMA_30502_OG_M1_M8_GNG_G4_GOG_G2_mature_GLER3_final demand | KLMA_30502_mature [endoplasmic reticulum] => KLMA_30502_folding [endoplasmic reticulum membrane] | several | - | - | -
KLMA_30512 Signal peptidase | H2O [cytoplasm] + KLMA 30512 translocate 3 [cytoplasm] => KLMA_30512 [endoplasmic reticulum] + KLMA_30512_sp [endoplasmic reticulum] | several | - | - | -
KLMA_30512_ERNG_NG_OSTC_complex ER N-glycosylation | Glucose(3)Mannose(9)GlucoseNAc(2)-PP-dolichol [endoplasmic reticulum] + KLMA_30512 [endoplasmic reticulum] => dolichyl phosphate[endoplasmic reticulum] + KLMA_30512_G3M9 [endoplasmic reticulum] | several | - | - | -
KLMA_30512_export sp to cytosol | KLMA_30512_sp [endoplasmic reticulum] => KLMA 30512 sp [cytoplasm] | several | - | - | -
KLMA 30512 M9 ERADM sec Sbh1p Sss1p Ssh1p Cdc48p Ubx2p Ufd1p Npl4p complex | 8 Ubiquitin for Transfer [cytoplasm] + KLMA_30512_M9_misf_G5 [endoplasmic reticulum] => 8 Ubiquitin [cytoplasm] + KLMA 30512 M9 misf G6 [cytoplasm] | several | - | - | -
KLMA 30512 M9 ERAD sec Dsk2p Rad23p Png1p Uba1p complex | KLMA 30512 M9 misf G6 [cytoplasm] => 2 N-acetyl-alpha-D-glucosamine 1-phosphate [cytoplasm] + 7 D-mannose [endoplasmic reticulum] + KLMA 30512 misfolding [cytoplasm] | several | - | - | -
KLMA 30512 M8 GNG G4 mature GLER COPI formation Arf1p Gea1p Gea2p Rer1p Erd2p Cop1p Sec26p Sec27p Sec21p Ret2p Sec28p Ret3p | 2 H2O [cytoplasm] + 2 GTP [cytoplasm] + KLMA 30512 M8 GNG G4 mature[Golgi] [Golgi] => 2 H+ [cytoplasm] + 2 phosphate [cytoplasm] + 2 GDP [cytoplasm] + KLMA 30512 M8 GNG G4 mature COPI G1 [cytoplasm] | several | - | - | -
KLMA 30512 M8 GNG G4 mature GLER COPI uncoating and fission Rer1p Ret2p Cop1p Sec27p Sec21p Bet1p | KLMA 30512 M8 GNG G4 mature COPI G1 [cytoplasm] => KLMA_30512_mature [endoplasmic reticulum] | several | - | - | -
KLMA_40137 Signal peptidase | H2O [cytoplasm] + KLMA 40137 translocate 3 [cytoplasm] => KLMA_40137 [endoplasmic reticulum] + KLMA_40137_sp [endoplasmic reticulum] | several | - | - | -
KLMA_40137_ERNG_NG_OSTC_complex ER N-glycosylation | Glucose(3)Mannose(9)GlucoseNAc(2)-PP-dolichol [endoplasmic reticulum] + KLMA_40137 [endoplasmic reticulum] => dolichyl phosphate[endoplasmic reticulum] + KLMA_40137_G3M9 [endoplasmic reticulum] | several | - | - | -
KLMA_40137_export sp to cytosol | KLMA_40137_sp [endoplasmic reticulum] => KLMA 40137 sp [cytoplasm] | several | - | - | -
KLMA 40137 M9 ERADM sec Sbh1p Sss1p Ssh1p Cdc48p Ubx2p Ufd1p Npl4p complex | 8 Ubiquitin for Transfer [cytoplasm] + KLMA_40137_M9_misf_G5 [endoplasmic reticulum] => 8 Ubiquitin [cytoplasm] + KLMA 40137 M9 misf G6 [cytoplasm] | several | - | - | -
KLMA 40137 M9 ERAD sec Dsk2p Rad23p Png1p Uba1p complex | KLMA 40137 M9 misf G6 [cytoplasm] => 2 N-acetyl-alpha-D-glucosamine 1-phosphate [cytoplasm] + 7 D-mannose [endoplasmic reticulum] + KLMA 40137 misfolding [cytoplasm] | several | - | - | -
KLMA 40137 M8 GNG G4 mature GLER COPI formation Arf1p Gea1p Gea2p Rer1p Erd2p Cop1p Sec26p Sec27p Sec21p Ret2p Sec28p Ret3p | 2 H2O [cytoplasm] + 2 GTP [cytoplasm] + KLMA 40137 M8 GNG G4 mature[Golgi] [Golgi] => 2 H+ [cytoplasm] + 2 phosphate [cytoplasm] + 2 GDP [cytoplasm] + KLMA 40137 M8 GNG G4 mature COPI G1 [cytoplasm] | several | - | - | -
KLMA 40137 M8 GNG G4 mature GLER COPI uncoating and fission Rer1p Ret2p Cop1p Sec27p Sec21p Bet1p | KLMA 40137 M8 GNG G4 mature COPI G1 [cytoplasm] => KLMA_40137_mature [endoplasmic reticulum] | several | - | - | -
KLMA_40289_Post_translation_PSTA_sec_BIP_NEFS_complex | 4 ATP [cytoplasm] + 4 H2O [cytoplasm] + KLMA 40289 translocate 3 [cytoplasm] => 4 H+ [cytoplasm] + 4 ADP [cytoplasm] + 4 phosphate [cytoplasm] + KLMA_40289 [endoplasmic reticulum] | several | - | - | -
KLMA_40289_Survaliancecplx formation of misfoled protein_Yos9p_Hrd1p_Hrd3p | 8 Ubiquitin for Transfer [cytoplasm] + KLMA_40289_misf_G5 [endoplasmic reticulum] => 8 Ubiquitin [cytoplasm] + KLMA 40289 misf G6 [cytoplasm] | several | - | - | -
KLMA_40448_Post_translation_PSTA_sec_BIP_NEFS_complex | 4 ATP [cytoplasm] + 4 H2O [cytoplasm] + KLMA 40448 translocate 3 [cytoplasm] => 4 H+ [cytoplasm] + 4 ADP [cytoplasm] + 4 phosphate [cytoplasm] + KLMA_40448 [endoplasmic reticulum] | several | - | - | -
KLMA_40448_Survaliancecplx formation of misfoled protein_Yos9p_Hrd1p_Hrd3p | 8 Ubiquitin for Transfer [cytoplasm] + KLMA_40448_misf_G5 [endoplasmic reticulum] => 8 Ubiquitin [cytoplasm] + KLMA 40448 misf G6 [cytoplasm] | several | - | - | -
KLMA 40448 mature GLER COPI formation Arf1p Gea1p Gea2p Rer1p Erd2p Cop1p Sec26p Sec27p Sec21p Ret2p Sec28p Ret3p | 2 H2O [cytoplasm] + 2 GTP [cytoplasm] + KLMA 40448 mature[Golgi] [Golgi] => 2 H+ [cytoplasm] + 2 phosphate [cytoplasm] + 2 GDP [cytoplasm] + KLMA 40448 mature COPI G1 [cytoplasm] | several | - | - | -
KLMA 40448 mature GLER COPI uncoating and fission Rer1p Ret2p Cop1p Sec27p Sec21p Bet1p | KLMA 40448 mature COPI G1 [cytoplasm] => KLMA_40448_mature [endoplasmic reticulum] | several | - | - | -
KLMA_40481 Signal peptidase | H2O [cytoplasm] + KLMA 40481 translocate 3 [cytoplasm] => KLMA_40481 [endoplasmic reticulum] + KLMA_40481_sp [endoplasmic reticulum] | several | - | - | -
KLMA_40481_OG_EROG_Pmt2p_Pmt5p_Pmt1p_Pmt6p_Pmt4p_Pmt3p_complex ER O-glycosylation | dolichyl D-mannosyl phosphate [endoplasmic reticulum] + KLMA_40481 [endoplasmic reticulum] => dolichyl phosphate[endoplasmic reticulum] + KLMA_40481_OG_M1 [endoplasmic reticulum] | several | - | - | -
KLMA_40481_OG_M1_ERNG_NG_OSTC_complex ER N-glycosylation | 4 Glucose(3)Mannose(9)GlucoseNAc(2)-PP-dolichol [endoplasmic reticulum] + KLMA_40481_OG_M1 [endoplasmic reticulum] => 4 dolichyl phosphate[endoplasmic reticulum] + KLMA_40481_OG_M1_G3M9 [endoplasmic reticulum] | several | - | - | -
KLMA_40481_export sp to cytosol | KLMA_40481_sp [endoplasmic reticulum] => KLMA 40481 sp [cytoplasm] | several | - | - | -
KLMA_40481_OG_M1_M9_Survaliancecplx formation of misfoled protein_Yos9p_Hrd1p_Hrd3p | 8 Ubiquitin for Transfer [cytoplasm] + KLMA_40481_OG_M1_M9_misf_G5 [endoplasmic reticulum] => 8 Ubiquitin [cytoplasm] + KLMA 40481 OG M1 M9 misf G6 [cytoplasm] | several | - | - | -
KLMA 40481 OG M1 M9 ERAD sec Dsk2p Rad23p Png1p Uba1p complex | KLMA 40481 OG M1 M9 misf G6 [cytoplasm] => 8 N-acetyl-alpha-D-glucosamine 1-phosphate [cytoplasm] + 29 D-mannose [endoplasmic reticulum] + KLMA 40481 misfolding [cytoplasm] | several | - | - | -
KLMA 40481 OG M1 M8 GNG G4 GOG G2 mature GLER COPI formation Arf1p Gea1p Gea2p Rer1p Erd2p Cop1p Sec26p Sec27p Sec21p Ret2p Sec28p Ret3p | 2 H2O [cytoplasm] + 2 GTP [cytoplasm] + KLMA 40481 OG M1 M8 GNG G4 GOG G2 mature[Golgi] [Golgi] => 2 H+ [cytoplasm] + 2 phosphate [cytoplasm] + 2 GDP [cytoplasm] + KLMA 40481 OG M1 M8 GNG G4 GOG G2 mature COPI G1 [cytoplasm] | several | - | - | -
KLMA 40481 OG M1 M8 GNG G4 GOG G2 mature GLER COPI uncoating and fission Rer1p Ret2p Cop1p Sec27p Sec21p Bet1p | KLMA 40481 OG M1 M8 GNG G4 GOG G2 mature COPI G1 [cytoplasm] => KLMA_40481_mature [endoplasmic reticulum] | several | - | - | -
KLMA_40599 Signal peptidase | H2O [cytoplasm] + KLMA 40599 translocate 3 [cytoplasm] => KLMA_40599 [endoplasmic reticulum] + KLMA_40599_sp [endoplasmic reticulum] | several | - | - | -
KLMA_40599_ERNG_NG_OSTC_complex ER N-glycosylation | 2 Glucose(3)Mannose(9)GlucoseNAc(2)-PP-dolichol [endoplasmic reticulum] + KLMA_40599 [endoplasmic reticulum] => 2 dolichyl phosphate[endoplasmic reticulum] + KLMA_40599_G3M9 [endoplasmic reticulum] | several | - | - | -
KLMA_40599_export sp to cytosol | KLMA_40599_sp [endoplasmic reticulum] => KLMA 40599 sp [cytoplasm] | several | - | - | -
KLMA 40599 M9 ERADM sec Sbh1p Sss1p Ssh1p Cdc48p Ubx2p Ufd1p Npl4p complex | 8 Ubiquitin for Transfer [cytoplasm] + KLMA_40599_M9_misf_G5 [endoplasmic reticulum] => 8 Ubiquitin [cytoplasm] + KLMA 40599 M9 misf G6 [cytoplasm] | several | - | - | -
KLMA 40599 M9 ERAD sec Dsk2p Rad23p Png1p Uba1p complex | KLMA 40599 M9 misf G6 [cytoplasm] => 4 N-acetyl-alpha-D-glucosamine 1-phosphate [cytoplasm] + 14 D-mannose [endoplasmic reticulum] + KLMA 40599 misfolding [cytoplasm] | several | - | - | -
KLMA 40599 M8 GNG G4 mature GLER COPI formation Arf1p Gea1p Gea2p Rer1p Erd2p Cop1p Sec26p Sec27p Sec21p Ret2p Sec28p Ret3p | 2 H2O [cytoplasm] + 2 GTP [cytoplasm] + KLMA 40599 M8 GNG G4 mature[Golgi] [Golgi] => 2 H+ [cytoplasm] + 2 phosphate [cytoplasm] + 2 GDP [cytoplasm] + KLMA 40599 M8 GNG G4 mature COPI G1 [cytoplasm] | several | - | - | -
KLMA 40599 M8 GNG G4 mature GLER COPI uncoating and fission Rer1p Ret2p Cop1p Sec27p Sec21p Bet1p | KLMA 40599 M8 GNG G4 mature COPI G1 [cytoplasm] => KLMA_40599_mature [endoplasmic reticulum] | several | - | - | -
KLMA_40599_M8_GNG_G4_mature_GLER3_final demand | KLMA_40599_mature [endoplasmic reticulum] => KLMA_40599_folding [endoplasmic reticulum membrane] | several | - | - | -
KLMA_40601_Post_translation_PSTA_sec_BIP_NEFS_complex | 16 ATP [cytoplasm] + 16 H2O [cytoplasm] + KLMA 40601 translocate 3 [cytoplasm] => 16 H+ [cytoplasm] + 16 ADP [cytoplasm] + 16 phosphate [cytoplasm] + KLMA_40601 [endoplasmic reticulum] | several | - | - | -
KLMA_40601_Survaliancecplx formation of misfoled protein_Yos9p_Hrd1p_Hrd3p | 8 Ubiquitin for Transfer [cytoplasm] + KLMA_40601_misf_G5 [endoplasmic reticulum] => 8 Ubiquitin [cytoplasm] + KLMA 40601 misf G6 [cytoplasm] | several | - | - | -
KLMA 40601 mature GLER COPI formation Arf1p Gea1p Gea2p Rer1p Erd2p Cop1p Sec26p Sec27p Sec21p Ret2p Sec28p Ret3p | 2 H2O [cytoplasm] + 2 GTP [cytoplasm] + KLMA 40601 mature[Golgi] [Golgi] => 2 H+ [cytoplasm] + 2 phosphate [cytoplasm] + 2 GDP [cytoplasm] + KLMA 40601 mature COPI G1 [cytoplasm] | several | - | - | -
KLMA 40601 mature GLER COPI uncoating and fission Rer1p Ret2p Cop1p Sec27p Sec21p Bet1p | KLMA 40601 mature COPI G1 [cytoplasm] => KLMA_40601_mature [endoplasmic reticulum] | several | - | - | -
KLMA_40604 Signal peptidase | H2O [cytoplasm] + KLMA 40604 translocate 3 [cytoplasm] => KLMA_40604 [endoplasmic reticulum] + KLMA_40604_sp [endoplasmic reticulum] | several | - | - | -
KLMA_40604_export sp to cytosol | KLMA_40604_sp [endoplasmic reticulum] => KLMA 40604 sp [cytoplasm] | several | - | - | -
KLMA_40604_Survaliancecplx formation of misfoled protein_Yos9p_Hrd1p_Hrd3p | 8 Ubiquitin for Transfer [cytoplasm] + KLMA_40604_misf_G5 [endoplasmic reticulum] => 8 Ubiquitin [cytoplasm] + KLMA 40604 misf G6 [cytoplasm] | several | - | - | -
KLMA 40604 mature LDSV Arf1p Sec3p Sec5p Sec6p Sec8p Sec10p Sec15p Exo70p Exo84p Sec4p Chc1p Clc1p | H2O [cytoplasm] + GTP [cytoplasm] + KLMA 40604 mature[Golgi] [Golgi] => H+ [cytoplasm] + phosphate [cytoplasm] + GDP [cytoplasm] + KLMA_40604_folding [cell envelope] | several | - | - | -
sec_Sec12p_Sar1p_Sec23p_Sec24p_Erv29p_Bet1p_Bos1p_complex_formation | KLMA 40556 folding [cytoplasm] + KLMA 80155 folding [cytoplasm] + KLMA_50394_folding [cell envelope] + KLMA_70031_folding[Golgi membrane] [Golgi membrane] + KLMA 20498 folding [cytoplasm] + KLMA_40604_folding [cell envelope] => sec_Sec12p_Sar1p_Sec23p_Sec24p_Erv29p_Bet1p_Bos1p_complex [endoplasmic reticulum membrane] | several | - | - | -
KLMA_50145 Signal peptidase | H2O [cytoplasm] + KLMA 50145 translocate 3 [cytoplasm] => KLMA_50145 [endoplasmic reticulum] + KLMA_50145_sp [endoplasmic reticulum] | several | - | - | -
KLMA_50145_ERNG_NG_OSTC_complex ER N-glycosylation | Glucose(3)Mannose(9)GlucoseNAc(2)-PP-dolichol [endoplasmic reticulum] + KLMA_50145 [endoplasmic reticulum] => dolichyl phosphate[endoplasmic reticulum] + KLMA_50145_G3M9 [endoplasmic reticulum] | several | - | - | -
KLMA_50145_export sp to cytosol | KLMA_50145_sp [endoplasmic reticulum] => KLMA 50145 sp [cytoplasm] | several | - | - | -
KLMA 50145 M9 ERADM sec Sbh1p Sss1p Ssh1p Cdc48p Ubx2p Ufd1p Npl4p complex | 8 Ubiquitin for Transfer [cytoplasm] + KLMA_50145_M9_misf_G5 [endoplasmic reticulum] => 8 Ubiquitin [cytoplasm] + KLMA 50145 M9 misf G6 [cytoplasm] | several | - | - | -
KLMA 50145 M9 ERAD sec Dsk2p Rad23p Png1p Uba1p complex | KLMA 50145 M9 misf G6 [cytoplasm] => 2 N-acetyl-alpha-D-glucosamine 1-phosphate [cytoplasm] + 7 D-mannose [endoplasmic reticulum] + KLMA 50145 misfolding [cytoplasm] | several | - | - | -
KLMA 50145 M8 GNG G4 mature GLER COPI formation Arf1p Gea1p Gea2p Rer1p Erd2p Cop1p Sec26p Sec27p Sec21p Ret2p Sec28p Ret3p | 2 H2O [cytoplasm] + 2 GTP [cytoplasm] + KLMA 50145 M8 GNG G4 mature[Golgi] [Golgi] => 2 H+ [cytoplasm] + 2 phosphate [cytoplasm] + 2 GDP [cytoplasm] + KLMA 50145 M8 GNG G4 mature COPI G1 [cytoplasm] | several | - | - | -
KLMA 50145 M8 GNG G4 mature GLER COPI uncoating and fission Rer1p Ret2p Cop1p Sec27p Sec21p Bet1p | KLMA 50145 M8 GNG G4 mature COPI G1 [cytoplasm] => KLMA_50145_mature [endoplasmic reticulum] | several | - | - | -
KLMA_50145_M8_GNG_G4_mature_GLER3_final demand | KLMA_50145_mature [endoplasmic reticulum] => KLMA_50145_folding [endoplasmic reticulum membrane] | several | - | - | -
KLMA_50394 Signal peptidase | H2O [cytoplasm] + KLMA 50394 translocate 3 [cytoplasm] => KLMA_50394 [endoplasmic reticulum] + KLMA_50394_sp [endoplasmic reticulum] | several | - | - | -
KLMA_50394_export sp to cytosol | KLMA_50394_sp [endoplasmic reticulum] => KLMA 50394 sp [cytoplasm] | several | - | - | -
KLMA_50394_GPI_G6_M9_Survaliancecplx formation of misfoled protein_Yos9p_Hrd1p_Hrd3p | 8 Ubiquitin for Transfer [cytoplasm] + KLMA_50394_GPI_G6_M9_misf_G5 [endoplasmic reticulum] => 8 Ubiquitin [cytoplasm] + KLMA 50394 GPI G6 M9 misf G6 [cytoplasm] | several | - | - | -
KLMA 50394 GPI G6 M9 ERAD sec Dsk2p Rad23p Png1p Uba1p complex | KLMA 50394 GPI G6 M9 misf G6 [cytoplasm] => 2 N-acetyl-alpha-D-glucosamine 1-phosphate [cytoplasm] + 7 D-mannose [endoplasmic reticulum] + KLMA 50394 misfolding [cytoplasm] | several | - | - | -
KLMA 50394 GPI G6 M8 GNG G4 mature LDSV Arf1p Sec3p Sec5p Sec6p Sec8p Sec10p Sec15p Exo70p Exo84p Sec4p Chc1p Clc1p | H2O [cytoplasm] + GTP [cytoplasm] + KLMA 50394 GPI G6 M8 GNG G4 mature[Golgi] [Golgi] => H+ [cytoplasm] + phosphate [cytoplasm] + GDP [cytoplasm] + KLMA_50394_folding [cell envelope] | several | - | - | -
sec_Sec12p_Sar1p_Sec23p_Sec24p_Bet1p_Bos1p_complex_formation | KLMA 40556 folding [cytoplasm] + KLMA 80155 folding [cytoplasm] + KLMA_50394_folding [cell envelope] + KLMA_70031_folding[Golgi membrane] [Golgi membrane] + KLMA 20498 folding [cytoplasm] => sec_Sec12p_Sar1p_Sec23p_Sec24p_Bet1p_Bos1p_complex [endoplasmic reticulum membrane] | several | - | - | -
KLMA_50417 Signal peptidase | H2O [cytoplasm] + KLMA 50417 translocate 3 [cytoplasm] => KLMA_50417 [endoplasmic reticulum] + KLMA_50417_sp [endoplasmic reticulum] | several | - | - | -
KLMA_50417_export sp to cytosol | KLMA_50417_sp [endoplasmic reticulum] => KLMA 50417 sp [cytoplasm] | several | - | - | -
KLMA_50417_Survaliancecplx formation of misfoled protein_Yos9p_Hrd1p_Hrd3p | 8 Ubiquitin for Transfer [cytoplasm] + KLMA_50417_misf_G5 [endoplasmic reticulum] => 8 Ubiquitin [cytoplasm] + KLMA 50417 misf G6 [cytoplasm] | several | - | - | -
KLMA 50417 mature LDSV Arf1p Sec3p Sec5p Sec6p Sec8p Sec10p Sec15p Exo70p Exo84p Sec4p Chc1p Clc1p | H2O [cytoplasm] + GTP [cytoplasm] + KLMA 50417 mature[Golgi] [Golgi] => H+ [cytoplasm] + phosphate [cytoplasm] + GDP [cytoplasm] + KLMA_50417_folding [cell envelope] | several | - | - | -
Importing KLMA_50462 into n | KLMA 50462 peptide [cytoplasm] => KLMA 50462 peptide [nucleus] | several | - | - | -
export KLMA_50462 subunit from n | KLMA 50462 subunit [nucleus] => KLMA 50462 subunit [cytoplasm] | several | - | - | -
KLMA_50522 Signal peptidase | H2O [cytoplasm] + KLMA 50522 translocate 3 [cytoplasm] => KLMA_50522 [endoplasmic reticulum] + KLMA_50522_sp [endoplasmic reticulum] | several | - | - | -
KLMA_50522_ERNG_NG_OSTC_complex ER N-glycosylation | 9 Glucose(3)Mannose(9)GlucoseNAc(2)-PP-dolichol [endoplasmic reticulum] + KLMA_50522 [endoplasmic reticulum] => 9 dolichyl phosphate[endoplasmic reticulum] + KLMA_50522_G3M9 [endoplasmic reticulum] | several | - | - | -
KLMA_50522_export sp to cytosol | KLMA_50522_sp [endoplasmic reticulum] => KLMA 50522 sp [cytoplasm] | several | - | - | -
KLMA_50522_M9_Survaliancecplx formation of misfoled protein_Yos9p_Hrd1p_Hrd3p | 8 Ubiquitin for Transfer [cytoplasm] + KLMA_50522_M9_misf_G5 [endoplasmic reticulum] => 8 Ubiquitin [cytoplasm] + KLMA 50522 M9 misf G6 [cytoplasm] | several | - | - | -
KLMA 50522 M9 ERAD sec Dsk2p Rad23p Png1p Uba1p complex | KLMA 50522 M9 misf G6 [cytoplasm] => 18 N-acetyl-alpha-D-glucosamine 1-phosphate [cytoplasm] + 63 D-mannose [endoplasmic reticulum] + KLMA 50522 misfolding [cytoplasm] | several | - | - | -
KLMA 50522 M8 GNG G4 mature CPYI Gga1p Gga2p Arf1p Apl4p Apl2p Apm1p Aps1p Chc1p Clc1p Pep12p Vps45p Vps5p Swa2p | 4 H2O [cytoplasm] + 4 GTP [cytoplasm] + KLMA 50522 M8 GNG G4 mature[Golgi] [Golgi] => 4 H+ [cytoplasm] + 4 phosphate [cytoplasm] + 4 GDP [cytoplasm] + KLMA 50522 M8 GNG G4 mature CPY G1 [vacuole] | several | - | - | -
KLMA 50522 M8 GNG G4 mature CPYII Vps4p Vps27p Apl6p Aps3p Apm3p Apl5p Vam3p | ATP [cytoplasm] + H2O [cytoplasm] + KLMA 50522 M8 GNG G4 mature CPY G1 [vacuole] => H+ [cytoplasm] + ADP [cytoplasm] + phosphate [cytoplasm] + KLMA 50522 folding [vacuole] | several | - | - | -
KLMA_60108 Signal peptidase | H2O [cytoplasm] + KLMA 60108 translocate 3 [cytoplasm] => KLMA_60108 [endoplasmic reticulum] + KLMA_60108_sp [endoplasmic reticulum] | several | - | - | -
KLMA_60108_ERNG_NG_OSTC_complex ER N-glycosylation | Glucose(3)Mannose(9)GlucoseNAc(2)-PP-dolichol [endoplasmic reticulum] + KLMA_60108 [endoplasmic reticulum] => dolichyl phosphate[endoplasmic reticulum] + KLMA_60108_G3M9 [endoplasmic reticulum] | several | - | - | -
KLMA_60108_export sp to cytosol | KLMA_60108_sp [endoplasmic reticulum] => KLMA 60108 sp [cytoplasm] | several | - | - | -
KLMA 60108 M9 ERADM sec Sbh1p Sss1p Ssh1p Cdc48p Ubx2p Ufd1p Npl4p complex | 8 Ubiquitin for Transfer [cytoplasm] + KLMA_60108_M9_misf_G5 [endoplasmic reticulum] => 8 Ubiquitin [cytoplasm] + KLMA 60108 M9 misf G6 [cytoplasm] | several | - | - | -
KLMA 60108 M9 ERAD sec Dsk2p Rad23p Png1p Uba1p complex | KLMA 60108 M9 misf G6 [cytoplasm] => 2 N-acetyl-alpha-D-glucosamine 1-phosphate [cytoplasm] + 7 D-mannose [endoplasmic reticulum] + KLMA 60108 misfolding [cytoplasm] | several | - | - | -
KLMA 60108 M8 GNG G4 mature GLER COPI formation Arf1p Gea1p Gea2p Rer1p Erd2p Cop1p Sec26p Sec27p Sec21p Ret2p Sec28p Ret3p | 2 H2O [cytoplasm] + 2 GTP [cytoplasm] + KLMA 60108 M8 GNG G4 mature[Golgi] [Golgi] => 2 H+ [cytoplasm] + 2 phosphate [cytoplasm] + 2 GDP [cytoplasm] + KLMA 60108 M8 GNG G4 mature COPI G1 [cytoplasm] | several | - | - | -
KLMA 60108 M8 GNG G4 mature GLER COPI uncoating and fission Rer1p Ret2p Cop1p Sec27p Sec21p Bet1p | KLMA 60108 M8 GNG G4 mature COPI G1 [cytoplasm] => KLMA_60108_mature [endoplasmic reticulum] | several | - | - | -
KLMA_60158 Signal peptidase | H2O [cytoplasm] + KLMA 60158 translocate 3 [cytoplasm] => KLMA_60158 [endoplasmic reticulum] + KLMA_60158_sp [endoplasmic reticulum] | several | - | - | -
KLMA_60158_export sp to cytosol | KLMA_60158_sp [endoplasmic reticulum] => KLMA 60158 sp [cytoplasm] | several | - | - | -
KLMA_60158_ERADM_sec_Sbh1p_Sss1p_Ssh1p_Cdc48p_Ubx2p_Ufd1p_Npl4p_complex | 8 Ubiquitin for Transfer [cytoplasm] + KLMA_60158_misf_G5 [endoplasmic reticulum] => 8 Ubiquitin [cytoplasm] + KLMA 60158 misf G6 [cytoplasm] | several | - | - | -
KLMA 60158 mature GLER COPI formation Arf1p Gea1p Gea2p Rer1p Erd2p Cop1p Sec26p Sec27p Sec21p Ret2p Sec28p Ret3p | 2 H2O [cytoplasm] + 2 GTP [cytoplasm] + KLMA 60158 mature[Golgi] [Golgi] => 2 H+ [cytoplasm] + 2 phosphate [cytoplasm] + 2 GDP [cytoplasm] + KLMA 60158 mature COPI G1 [cytoplasm] | several | - | - | -
KLMA 60158 mature GLER COPI uncoating and fission Rer1p Ret2p Cop1p Sec27p Sec21p Bet1p | KLMA 60158 mature COPI G1 [cytoplasm] => KLMA_60158_mature [endoplasmic reticulum] | several | - | - | -
KLMA_60158_mature_GLER3_final demand | KLMA_60158_mature [endoplasmic reticulum] => KLMA_60158_folding [endoplasmic reticulum membrane] | several | - | - | -
KLMA_60191 Signal peptidase | H2O [cytoplasm] + KLMA 60191 translocate 3 [cytoplasm] => KLMA_60191 [endoplasmic reticulum] + KLMA_60191_sp [endoplasmic reticulum] | several | - | - | -
KLMA_60191_ERNG_NG_OSTC_complex ER N-glycosylation | 6 Glucose(3)Mannose(9)GlucoseNAc(2)-PP-dolichol [endoplasmic reticulum] + KLMA_60191 [endoplasmic reticulum] => 6 dolichyl phosphate[endoplasmic reticulum] + KLMA_60191_G3M9 [endoplasmic reticulum] | several | - | - | -
KLMA_60191_export sp to cytosol | KLMA_60191_sp [endoplasmic reticulum] => KLMA 60191 sp [cytoplasm] | several | - | - | -
KLMA_60191_M9_Survaliancecplx formation of misfoled protein_Yos9p_Hrd1p_Hrd3p | 8 Ubiquitin for Transfer [cytoplasm] + KLMA_60191_M9_misf_G5 [endoplasmic reticulum] => 8 Ubiquitin [cytoplasm] + KLMA 60191 M9 misf G6 [cytoplasm] | several | - | - | -
KLMA 60191 M9 ERAD sec Dsk2p Rad23p Png1p Uba1p complex | KLMA 60191 M9 misf G6 [cytoplasm] => 12 N-acetyl-alpha-D-glucosamine 1-phosphate [cytoplasm] + 42 D-mannose [endoplasmic reticulum] + KLMA 60191 misfolding [cytoplasm] | several | - | - | -
KLMA 60191 M8 GNG G4 mature GLER COPI formation Arf1p Gea1p Gea2p Rer1p Erd2p Cop1p Sec26p Sec27p Sec21p Ret2p Sec28p Ret3p | 2 H2O [cytoplasm] + 2 GTP [cytoplasm] + KLMA 60191 M8 GNG G4 mature[Golgi] [Golgi] => 2 H+ [cytoplasm] + 2 phosphate [cytoplasm] + 2 GDP [cytoplasm] + KLMA 60191 M8 GNG G4 mature COPI G1 [cytoplasm] | several | - | - | -
KLMA 60191 M8 GNG G4 mature GLER COPI uncoating and fission Rer1p Ret2p Cop1p Sec27p Sec21p Bet1p | KLMA 60191 M8 GNG G4 mature COPI G1 [cytoplasm] => KLMA_60191_mature [endoplasmic reticulum] | several | - | - | -
KLMA_60272 Signal peptidase | H2O [cytoplasm] + KLMA 60272 translocate 3 [cytoplasm] => KLMA_60272 [endoplasmic reticulum] + KLMA_60272_sp [endoplasmic reticulum] | several | - | - | -
KLMA_60272_OG_EROG_Pmt2p_Pmt5p_Pmt1p_Pmt6p_Pmt4p_Pmt3p_complex ER O-glycosylation | dolichyl D-mannosyl phosphate [endoplasmic reticulum] + KLMA_60272 [endoplasmic reticulum] => dolichyl phosphate[endoplasmic reticulum] + KLMA_60272_OG_M1 [endoplasmic reticulum] | several | - | - | -
KLMA_60272_OG_M1_ERNG_NG_OSTC_complex ER N-glycosylation | 2 Glucose(3)Mannose(9)GlucoseNAc(2)-PP-dolichol [endoplasmic reticulum] + KLMA_60272_OG_M1 [endoplasmic reticulum] => 2 dolichyl phosphate[endoplasmic reticulum] + KLMA_60272_OG_M1_G3M9 [endoplasmic reticulum] | several | - | - | -
KLMA_60272_export sp to cytosol | KLMA_60272_sp [endoplasmic reticulum] => KLMA 60272 sp [cytoplasm] | several | - | - | -
KLMA_60272_OG_M1_M9_Survaliancecplx formation of misfoled protein_Yos9p_Hrd1p_Hrd3p | 8 Ubiquitin for Transfer [cytoplasm] + KLMA_60272_OG_M1_M9_misf_G5 [endoplasmic reticulum] => 8 Ubiquitin [cytoplasm] + KLMA 60272 OG M1 M9 misf G6 [cytoplasm] | several | - | - | -
KLMA 60272 OG M1 M9 ERAD sec Dsk2p Rad23p Png1p Uba1p complex | KLMA 60272 OG M1 M9 misf G6 [cytoplasm] => 4 N-acetyl-alpha-D-glucosamine 1-phosphate [cytoplasm] + 15 D-mannose [endoplasmic reticulum] + KLMA 60272 misfolding [cytoplasm] | several | - | - | -
KLMA_60296 Signal peptidase | H2O [cytoplasm] + KLMA 60296 translocate 3 [cytoplasm] => KLMA_60296 [endoplasmic reticulum] + KLMA_60296_sp [endoplasmic reticulum] | several | - | - | -
KLMA_60296_ERNG_NG_OSTC_complex ER N-glycosylation | 4 Glucose(3)Mannose(9)GlucoseNAc(2)-PP-dolichol [endoplasmic reticulum] + KLMA_60296 [endoplasmic reticulum] => 4 dolichyl phosphate[endoplasmic reticulum] + KLMA_60296_G3M9 [endoplasmic reticulum] | several | - | - | -
KLMA_60296_export sp to cytosol | KLMA_60296_sp [endoplasmic reticulum] => KLMA 60296 sp [cytoplasm] | several | - | - | -
KLMA 60296 M9 ERADM sec Sbh1p Sss1p Ssh1p Cdc48p Ubx2p Ufd1p Npl4p complex | 8 Ubiquitin for Transfer [cytoplasm] + KLMA_60296_M9_misf_G5 [endoplasmic reticulum] => 8 Ubiquitin [cytoplasm] + KLMA 60296 M9 misf G6 [cytoplasm] | several | - | - | -
KLMA 60296 M9 ERAD sec Dsk2p Rad23p Png1p Uba1p complex | KLMA 60296 M9 misf G6 [cytoplasm] => 8 N-acetyl-alpha-D-glucosamine 1-phosphate [cytoplasm] + 28 D-mannose [endoplasmic reticulum] + KLMA 60296 misfolding [cytoplasm] | several | - | - | -
KLMA 60296 M8 GNG G4 mature GLER COPI formation Arf1p Gea1p Gea2p Rer1p Erd2p Cop1p Sec26p Sec27p Sec21p Ret2p Sec28p Ret3p | 2 H2O [cytoplasm] + 2 GTP [cytoplasm] + KLMA 60296 M8 GNG G4 mature[Golgi] [Golgi] => 2 H+ [cytoplasm] + 2 phosphate [cytoplasm] + 2 GDP [cytoplasm] + KLMA 60296 M8 GNG G4 mature COPI G1 [cytoplasm] | several | - | - | -
KLMA 60296 M8 GNG G4 mature GLER COPI uncoating and fission Rer1p Ret2p Cop1p Sec27p Sec21p Bet1p | KLMA 60296 M8 GNG G4 mature COPI G1 [cytoplasm] => KLMA_60296_mature [endoplasmic reticulum] | several | - | - | -
KLMA_60296_M8_GNG_G4_mature_GLER3_final demand | KLMA_60296_mature [endoplasmic reticulum] => KLMA_60296_folding [endoplasmic reticulum membrane] | several | - | - | -
KLMA_60372_Post_translation_PSTA_sec_BIP_NEFS_complex | 23 ATP [cytoplasm] + 23 H2O [cytoplasm] + KLMA 60372 translocate 3 [cytoplasm] => 23 H+ [cytoplasm] + 23 ADP [cytoplasm] + 23 phosphate [cytoplasm] + KLMA_60372 [endoplasmic reticulum] | several | - | - | -
KLMA_60372_Survaliancecplx formation of misfoled protein_Yos9p_Hrd1p_Hrd3p | 8 Ubiquitin for Transfer [cytoplasm] + KLMA_60372_misf_G5 [endoplasmic reticulum] => 8 Ubiquitin [cytoplasm] + KLMA 60372 misf G6 [cytoplasm] | several | - | - | -
KLMA_60380_Post_translation_PSTA_sec_BIP_NEFS_complex | 5 ATP [cytoplasm] + 5 H2O [cytoplasm] + KLMA 60380 translocate 3 [cytoplasm] => 5 H+ [cytoplasm] + 5 ADP [cytoplasm] + 5 phosphate [cytoplasm] + KLMA_60380 [endoplasmic reticulum] | several | - | - | -
KLMA_60380_Survaliancecplx formation of misfoled protein_Yos9p_Hrd1p_Hrd3p | 8 Ubiquitin for Transfer [cytoplasm] + KLMA_60380_misf_G5 [endoplasmic reticulum] => 8 Ubiquitin [cytoplasm] + KLMA 60380 misf G6 [cytoplasm] | several | - | - | -
KLMA 60380 mature GLER COPI formation Arf1p Gea1p Gea2p Rer1p Erd2p Cop1p Sec26p Sec27p Sec21p Ret2p Sec28p Ret3p | 2 H2O [cytoplasm] + 2 GTP [cytoplasm] + KLMA 60380 mature[Golgi] [Golgi] => 2 H+ [cytoplasm] + 2 phosphate [cytoplasm] + 2 GDP [cytoplasm] + KLMA 60380 mature COPI G1 [cytoplasm] | several | - | - | -
KLMA 60380 mature GLER COPI uncoating and fission Rer1p Ret2p Cop1p Sec27p Sec21p Bet1p | KLMA 60380 mature COPI G1 [cytoplasm] => KLMA_60380_mature [endoplasmic reticulum] | several | - | - | -
KLMA_60505_Post_translation_PSTA_sec_BIP_NEFS_complex | 5 ATP [cytoplasm] + 5 H2O [cytoplasm] + KLMA 60505 translocate 3 [cytoplasm] => 5 H+ [cytoplasm] + 5 ADP [cytoplasm] + 5 phosphate [cytoplasm] + KLMA_60505 [endoplasmic reticulum] | several | - | - | -
KLMA_60505_Survaliancecplx formation of misfoled protein_Yos9p_Hrd1p_Hrd3p | 8 Ubiquitin for Transfer [cytoplasm] + KLMA_60505_misf_G5 [endoplasmic reticulum] => 8 Ubiquitin [cytoplasm] + KLMA 60505 misf G6 [cytoplasm] | several | - | - | -
KLMA_70031 Signal peptidase | H2O [cytoplasm] + KLMA 70031 translocate 3 [cytoplasm] => KLMA_70031 [endoplasmic reticulum] + KLMA_70031_sp [endoplasmic reticulum] | several | - | - | -
KLMA_70031_export sp to cytosol | KLMA_70031_sp [endoplasmic reticulum] => KLMA 70031 sp [cytoplasm] | several | - | - | -
KLMA_70031_Survaliancecplx formation of misfoled protein_Yos9p_Hrd1p_Hrd3p | 8 Ubiquitin for Transfer [cytoplasm] + KLMA_70031_misf_G5 [endoplasmic reticulum] => 8 Ubiquitin [cytoplasm] + KLMA 70031 misf G6 [cytoplasm] | several | - | - | -
KLMA 70031 mature transportFromGolgiToOthercompartment | KLMA 70031 mature[Golgi] [Golgi] => KLMA_70031_folding[Golgi membrane] [Golgi membrane] | several | - | - | -
KLMA_70049 Signal peptidase | H2O [cytoplasm] + KLMA 70049 translocate 3 [cytoplasm] => KLMA_70049 [endoplasmic reticulum] + KLMA_70049_sp [endoplasmic reticulum] | several | - | - | -

Subsystem: Transport